Methylglyoxal Metabolism in Corynebacterium variabile DSM 44702
Subsystem of EMBL GEMs Corynebacterium variabile DSM 44702, a genome-scale metabolic model of Corynebacterium variabile DSM 44702. It holds 5 reactions and 7 genes.
The model file names no subsystems; reactions are grouped by the subsystem or pathway that their identifiers have in BiGG, VMH, KEGG or MetaCyc, so a group may be only a fragment of its pathway.

- Dihydroxyacetone phosphate => Methylglyoxal + Phosphate in the cytosol. Methylglyoxal synthase (EC 4.2.3.3), encoded by WP_014008721.1 (can also be spontaneous).
- H+ + Methylglyoxal + Nicotinamide adenine dinucleotide phosphate - reduced => Acetol + Nicotinamide adenine dinucleotide phosphate in the cytosol. Aldose reductase (methylglyoxal) (EC 1.1.1.-), encoded by WP_014008660.1 or WP_014009183.1.
- H+ + Methylglyoxal + Nicotinamide adenine dinucleotide - reduced => D-Lactaldehyde + Nicotinamide adenine dinucleotide in the cytosol. D-Lactaldehyde:NAD+ 1-oxidoreductase (EC 1.1.1.79), encoded by WP_014008638.1.
- Reduced glutathione + Methylglyoxal => (R)-S-Lactoylglutathione in the cytosol. Lactoylglutathione lyase (EC 4.4.1.5), encoded by WP_014011358.1.
- H2O + (R)-S-Lactoylglutathione => Reduced glutathione + H+ + D-Lactate in the cytosol. Hydroxyacylglutathione hydrolase (EC 3.1.2.6), encoded by CVA01_RS05335 [WP_014009616_1] or WP_014010056.1.

Genes: WP_014008660.1, WP_014009183.1, CVA01_RS05335, WP_014010056.1, WP_014008638.1, WP_014011358.1, WP_014008721.1